One subsystem of 856.21 (emmamglass/PATHGENN), a genome-scale metabolic model of Fusobacterium varium: 12 reactions and 27 genes.
The model file names no subsystems; reactions are grouped by the subsystem or pathway that their identifiers have in BiGG, VMH, KEGG or MetaCyc, so a group may be only a fragment of its pathway.
The model names genes by KEGG entries, such as fnf:BSQ88_08505. These are probably homologs, not this organism's own genes.

1. Lactoyl-CoA hydro-lyase, EC 4.2.1.54
   Lactoyl-CoA <=> Acrylyl-CoA + H2O  (cytosol)
   Genes: fnf:BSQ88_08505 or cbn:CbC4_1682

2. 2-Hydroxybutyrate:NAD+ oxidoreductase, EC 1.1.1.27
   2-Hydroxybutyrate + NAD <=> NADH + H+ + 2-Oxobutyrate  (cytosol)
   Genes: ful:C4N20_05575

3. 2-oxobutanoate:ferredoxin 2-oxidoreductase (CoA-propanoylating), EC 1.2.7.1, 1.2.7.2
   2-Oxobutyrate + CoA + 2 Oxidizedferredoxin <=> Propionyl-CoA + CO2 + H+ + 2 Reducedferredoxin  (cytosol)
   Genes: ful:C4N20_03945 or fva:FV113G1_04690 or fva:FV113G1_04670 or harc:HARCEL1_04935 or fva:FV113G1_04700 or fva:FV113G1_27510

4. Lactoyl-Coa:Propanoate Coa-Transferase, EC 2.8.3.-, 2.8.3.1
   Lactoyl-CoA + Propionate <=> Propionyl-CoA + L-Lactate  (cytosol)
   Genes: fva:FV113G1_26860 or cpro:CPRO_16170

5. PTAALT-RXN, EC 2.3.1.-, 2.3.1.222, 2.3.1.8
   Phosphate + Propionyl-CoA <=> CoA + Propionyl phosphate  (cytosol)
   Genes: fva:FV113G1_09980 or ful:C4N20_01465 or rtg:NCTC13098_06494 or fva:FV113G1_32190

6. ATP:propanoate phosphotransferase, EC 2.7.2.1, 2.7.2.15
   Propionate + ATP <=> Propionyl phosphate + ADP  (cytosol)
   Genes: fva:FV113G1_09970

7. 2-Oxobutanoate formate lyase, EC 2.3.1.-, 2.3.1.54
   CoA + 2-Oxobutyrate <=> Formate + Propionyl-CoA  (cytosol)
   Genes: fva:FV113G1_01690

8. Acetoacetyl-CoA:acetate CoA-transferase, EC 2.8.3.-, 2.8.3.8
   Acetate + Acetoacetyl-CoA <=> Acetyl-CoA + Acetoacetate  (cytosol)
   Genes: fva:FV113G1_05330 or fva:FV113G1_05320

9. Propane-1,2-Diol Hydro-Lyase, EC 4.2.1.28
   (2S)-propane-1,2-diol => Propanal + H2O  (cytosol)
   Genes: ful:C4N20_01495 or ful:C4N20_01500 or ful:C4N20_01490

10. Propane-1,3-diol:NAD+ 1-oxidoreductase, EC 1.1.1.1, 1.1.1.202
   NADH + H+ + Propanal <=> Optal + NAD  (cytosol)
   Genes: fpd:CTM68_02785 or ful:C4N20_01510 or yel:LC20_02023

11. Glycerone-Phosphate Phosphate-Lyase (Methylglyoxal-Forming), EC 4.2.3.3
   Glycerone-phosphate => Phosphate + 2-Oxopropanal  (cytosol)
   Genes: fva:FV113G1_26430

12. Propane-1,2-diol:NAD+ oxidoreductase, EC 1.1.1.77
   1,2-Propanediol + NAD <=> NADH + H+ + L-Lactaldehyde  (cytosol)
   Genes: cpf:CPF_1046

Genes: fnf:BSQ88_08505, cbn:CbC4_1682, ful:C4N20_03945, fva:FV113G1_04690, fva:FV113G1_04670, harc:HARCEL1_04935, fva:FV113G1_04700, fva:FV113G1_27510, ful:C4N20_05575, fva:FV113G1_05330, fva:FV113G1_05320, fva:FV113G1_09970, ful:C4N20_01495, ful:C4N20_01500, ful:C4N20_01490, fva:FV113G1_26430, fva:FV113G1_26860, cpro:CPRO_16170, fpd:CTM68_02785, ful:C4N20_01510, yel:LC20_02023, cpf:CPF_1046, fva:FV113G1_09980, ful:C4N20_01465, rtg:NCTC13098_06494, fva:FV113G1_32190, fva:FV113G1_01690

Subsystem: Propanoate metabolism